beta-Alanine metabolism - Erythrobacter sp. 3-20A1M
KEGG pathway eryz00410
Organism: Erythrobacter sp. 3-20A1M (Prokaryotes > Bacteria > Alphaproteobacteria > Erythrobacter)
Derived from the reference map by orthology, which does not show that the pathway is active here.
Only part of this genome's gene assignments is listed here.
Class: Metabolism > Metabolism of other amino acids

[Reactions]
- 3-Oxopropanoate => Acetyl-CoA. 3-Oxopropanoate + CoA + NAD+ <=> Acetyl-CoA + CO2 + NADH + H+ (R00705, EC 1.2.1.18, 1.2.1.27). Catalysed by malonate-semialdehyde dehydrogenase (acetylating) / methylmalonate-semialdehyde dehydrogenase: mmsA (F7D01_09630).
- 3-Oxopropanoate => Acetyl-CoA. 3-Oxopropanoate + CoA + NADP+ <=> Acetyl-CoA + CO2 + NADPH + H+ (R00706, EC 1.2.1.18). Catalysed by malonate-semialdehyde dehydrogenase (acetylating) / methylmalonate-semialdehyde dehydrogenase: mmsA.
- beta-Alanine => Pantothenate. ATP + (R)-Pantoate + beta-Alanine <=> AMP + Diphosphate + Pantothenate (R02473, EC 6.3.2.1). Catalysed by pantoate--beta-alanine ligase: F7D01_07050.
